One subsystem of AGORA2 Clostridioides difficile 050 P50 2011, a genome-scale metabolic model of Clostridioides difficile 050 P50 2011, version 2.01: 3 reactions and 6 genes.

reaction | equation | compartment | EC | gene rule | PMID
(2E,6E)-farnesyl-diphosphate diphosphate-lyase(alpha-farnesene-forming) | Farnesyl diphosphate ⇌ alpha-Farnesene + Diphosphate | cytosol | - | HMPREF1123_RS06180 or WP_003428635.1 | -
Hydroxymethylglutaryl CoA synthase | Coenzyme A + proton + Hydroxymethylglutaryl-CoA ⇌ Acetoacetyl-CoA + Acetyl-CoA + Water | cytosol | 2.3.3.10 | WP_004453634.1 or HMPREF1123_RS13035 | -
Mevalonate Kinase (ATP) Cytosol | ATP + (R)-mevalonate → (R)-5-phosphonatomevalonate(3-) + ADP + proton | cytosol | - | HMPREF1123_RS01240 or WP_003430311.1 | -

Genes: HMPREF1123_RS06180, WP_003428635.1, WP_004453634.1, HMPREF1123_RS13035, HMPREF1123_RS01240, WP_003430311.1

Subsystem: Squalene and cholesterol synthesis